Cardiolipin Biosynthesis CL(a-13:0/i-17:0/a-21:0/i-12:0) (SMP0046946, PW047852)

Organism: Homo sapiens
Category: Disease

Summary:
Cardiolipin (CL) is an important component of the inner mitochondrial membrane where it constitutes about 20% of the total lipid composition. It is essential for the optimal function of numerous enzymes that are involved in mitochondrial energy metabolism. (Wikipedia) Cardiolipin biosynthesis occurs mainly in the mitochondria, but there also exists an alternative synthesis route for CDP-diacylglycerol that takes place in the endoplasmic reticulum. This second route may supplement this pathway. All membrane-localized enzymes are coloured dark green in the image. First, dihydroxyacetone phosphate (or glycerone phosphate) from glycolysis is used by the cytosolic enzyme glycerol-3-phosphate dehydrogenase [NAD(+)] to synthesize sn-glycerol 3-phosphate. Second, the mitochondrial outer membrane enzyme glycerol-3-phosphate acyltransferase esterifies an acyl-group to the sn-1 position of sn-glycerol 3-phosphate to form 1-acyl-sn-glycerol 3-phosphate (lysophosphatidic acid or LPA). Third, the enzyme 1-acyl-sn-glycerol-3-phosphate acyltransferase converts LPA into phosphatidic acid (PA or 1,2-diacyl-sn-glycerol 3-phosphate) by esterifying an acyl-group to the sn-2 position of the glycerol backbone. PA is then transferred to the inner mitochondrial membrane to continue cardiolipin synthesis. Fourth, magnesium-dependent phosphatidate cytidylyltransferase catalyzes the conversion of PA into CDP-diacylglycerol. Fifth, CDP-diacylglycerol--glycerol-3-phosphate 3-phosphatidyltransferase synthesizes phosphatidylglycerophosphate (PGP). Sixth, phosphatidylglycerophosphatase and protein-tyrosine phosphatase dephosphorylates PGP to form phosphatidylglycerol (PG). Last, cardiolipin synthase catalyzes the synthesis of cardiolipin by transferring a phosphatidyl group from a second CDP-diacylglycerol to PG. It requires a divalent metal cation cofactor. Newly synthesized cardiolipins undergo remodeling, a process carried out by the enzyme tafazzin. A mutated tafazzin gene disrupts this post-synthetic remodeling and causes Barth syndrome (BTHS), an X-linked human disease (PMID: 16973164). BTHS patients seem to lack acyl specificity and consequently, many potential cardiolipin species can exist (PMID: 16226238).

Reactions:
1. NADH + Dihydroxyacetone phosphate + Hydrogen Ion => NAD + Glycerol 3-phosphate; catalyst: Glycerol-3-phosphate dehydrogenase [NAD(+)], cytoplasmic (GPD1)
2. Anteisotridecanoyl-CoA + Glycerol 3-phosphate => Coenzyme A + LPA(a-13:0/0:0); catalyst: Glycerol-3-phosphate acyltransferase 1, mitochondrial (GPAM)
3. Isoheptadecanoyl-CoA + LPA(a-13:0/0:0) => Coenzyme A + PA(a-13:0/i-17:0); catalyst: 1-acyl-sn-glycerol-3-phosphate acyltransferase epsilon (AGPAT5)
4. Cytidine triphosphate + PA(a-13:0/i-17:0) => CDP-DG(a-13:0/i-17:0) + Pyrophosphate; catalyst: Phosphatidate cytidylyltransferase 2 (CDS2); EC 2.7.7.41
5. CDP-DG(a-13:0/i-17:0) + Glycerol 3-phosphate => Cytidine monophosphate + PGP(a-13:0/i-17:0); catalyst: CDP-diacylglycerol--glycerol-3-phosphate 3-phosphatidyltransferase, mitochondrial (PGS1); EC 2.7.8.5
6. Water + PGP(a-13:0/i-17:0) => Phosphate + PG(a-13:0/i-17:0); catalyst: Phosphatidylglycerophosphatase and protein-tyrosine phosphatase 1 (PTPMT1)
7. CDP-DG(a-21:0/i-12:0) + PG(a-13:0/i-17:0) => Cytidine monophosphate + CL(a-13:0/i-17:0/a-21:0/i-12:0); catalyst: Cardiolipin synthase (CRLS1)

Linked pathways:
Glycolysis via Dihydroxyacetone phosphate

Proteins:
Phosphatidate cytidylyltransferase 2 (CDS2, O95674); Cardiolipin synthase (CRLS1, Q9UJA2); CDP-diacylglycerol--glycerol-3-phosphate 3-phosphatidyltransferase, mitochondrial (PGS1, Q32NB8); Glycerol-3-phosphate acyltransferase 1, mitochondrial (GPAM, Q9HCL2); Glycerol-3-phosphate dehydrogenase [NAD(+)], cytoplasmic (GPD1, P21695); Phosphatidylglycerophosphatase and protein-tyrosine phosphatase 1 (PTPMT1, Q8WUK0); 1-acyl-sn-glycerol-3-phosphate acyltransferase epsilon (AGPAT5, Q9NUQ2)

Metabolites:
Anteisotridecanoyl-CoA; CDP-DG(a-13:0/i-17:0); CDP-DG(a-21:0/i-12:0); CL(a-13:0/i-17:0/a-21:0/i-12:0); Coenzyme A; Cytidine monophosphate; Cytidine triphosphate; Dihydroxyacetone phosphate; Glycerol 3-phosphate; Hydrogen Ion; Isoheptadecanoyl-CoA; LPA(a-13:0/0:0); NAD; NADH; PA(a-13:0/i-17:0); PG(a-13:0/i-17:0); PGP(a-13:0/i-17:0); Phosphate; Pyrophosphate; Water

References:
PMID 16678169, PMID 21173190, PMID 22409430, PMID 18238778, PMID 16460752, PMID 24549054, PMID 7772607, PMID 14702039, PMID 17974005